reference_database_300 (csiro/PLUM), a genome-scale metabolic model of Pseudomonas aeruginosa PAO1: subsystems with one or two reactions
The model file names no subsystems; reactions are grouped by the subsystem or pathway that their identifiers have in BiGG, VMH, KEGG or MetaCyc, so a group may be only a fragment of its pathway.

beta-Alanine metabolism
- 1,3-Diaminopropane + H2O + O2 → 3-aminopropanaldehyde + Hydrogen peroxide + H+ + Ammonium in the cytosol. 1,3-diaminopropane oxidase, no gene assigned.

Fatty Acid Degradation
- trans-But-2-enoyl-CoA + H+ + NADH ⇌ Butanoyl-CoA + NAD+ in the cytosol. acyl-CoA dehydrogenase (butanoyl-CoA) (EC 1.3.1.44, 1.3.1.9, 1.3.99.2), no gene assigned.

Lipids
- 2 2-Methylbutanoyl-CoA + O2 → 2 trans-2-Methylbut-2-enoyl-CoA + 2 H2O in the cytosol. acyl-CoA dehydrogenase (2-methylbutnoyl-CoA) (EC 1.3.99.2), encoded by PA5020.

Pyruvate metabolism
- Acetate + ATP + CoA → Acetyl-CoA + AMP + Diphosphate in the cytosol. acetyl-CoA synthetase (EC 6.2.1.1), encoded by PA2555 or acsB or acsA.

Alanine and Aspartate Metabolism
- 2 D-Alanine + ATP ⇌ D-Alanyl-D-alanine + ADP + H+ + Phosphate in the cytosol. D-alanine-D-alanine ligase (reversible), encoded by ddlA and ddlB.
- 2-Oxoglutarate + L-Alanine ⇌ Pyruvate + L-Glutamate in the cytosol. L-alanine transaminase (EC 2.6.1.2), encoded by PA2828.

Biomass and maintenance functions
- ATP + H2O → ADP + H+ + Phosphate in the cytosol. ATP maintenance requirment (EC 3.6.1.15, 3.6.1.3, 3.6.1.5), no gene assigned.

Cysteine Metabolism
- Adenosine 3',5'-bisphosphate + H2O → AMP + Phosphate in the cytosol. 3',5'-bisphosphate nucleotidase (EC 3.1.3.7, 3.1.3.97), encoded by cysQ.

Pantothenate and CoA biosynthesis
- Dethiobiotin + 2 Sulfur ⇌ Hydrogen sulfide + Biotin + H+ in the cytosol. biotin synthase (EC 2.8.1.6), encoded by bioB.

Other function
- Choline + FAD → Betaine aldehyde + FADH2 in the cytosol. choline dehydrogenase (FAD-dependent) (EC 1.1.99.1), encoded by betA or PA0364 or PA3710 or PA4100 or PA2124.

Fatty acid synthesis
- trans-2-Methylbut-2-enoyl-CoA + H2O ⇌ (S)-3-Hydroxy-2-methylbutyryl-CoA in the cytosol. 2-Methylprop-2-enoyl-CoA (2-Methylbut-2-enoyl-CoA), encoded by PA0744.

Histidine metabolism
- N-Formimidoyl-L-glutamate + H2O → Formamide + L-Glutamate in the cytosol. formimidoylglutamase (EC 3.5.3.8), encoded by PA3175 or hutG.
- L-Histidinol phosphate + H2O → L-Histidinol + Phosphate in the cytosol. histidinol-phosphatase (EC 3.1.3.15), encoded by PA0006 or PA1616.

Amino acids and related molecules
- N-Formyl-L-methionine + H2O → L-Methionine + Formate in the cytosol. formylmethionine deformylase (EC 3.5.1.31), encoded by PA1122.

Citric Acid Cycle
- Fumarate + H2O ⇌ L-Malate in the cytosol. fumarase (EC 4.2.1.2), encoded by fumC2 or fumC1 or PA4333.
- L-Malate + NAD+ ⇌ Oxaloacetate + H+ + NADH in the cytosol. malate dehydrogenase (EC 1.1.1.299, 1.1.1.37), encoded by PA1252.

Glutamate metabolism
- L-Glutamine + H2O → L-Glutamate + Ammonium in the cytosol. glutaminase (EC 1.4.1.13, 1.4.7.1, 3.5.1.2), encoded by PA1638.

Glyoxylate Metabolism
- (R)-Glycerate + ATP → 3-Phospho-D-glycerate + ADP + H+ in the cytosol. glycerate kinase (EC 2.7.1.31), encoded by PA1052.

Folate Metabolism
- Glycine + 5,6,7,8-Tetrahydrofolate + NAD+ → 5,10-Methylenetetrahydrofolate + CO2 + NADH + Ammonium in the cytosol. Glycine Cleavage System (EC 1.4.4.2, 1.8.1.4, 2.1.2.10), encoded by (gcvH2 and gcvP2 and gcvT2) or (gcvH1 and gcvP1 and gcvT1) or (lpd3 and lpdG and lpdV).
- ATP + L-Glutamate + 5,6,7,8-Tetrahydrofolate ⇌ Tetrahydrofolyl-[Glu](2) + ADP + H+ + Phosphate in the cytosol. Tetrahydrofolate:L-glutamate gamma-ligase (ADP-forming) (EC 6.3.2.17), encoded by folC.

Glyoxylate and dicarboxylate metabolism
- Glycine + H2O + O2 → Glyoxylate + Hydrogen peroxide + Ammonium in the cytosol. glycine oxidase (EC 1.4.3.19, 1.4.3.3), encoded by PA1267 or PA1567 or PA5145 or PA2776 or PA0534 or PA1489 or PA1918 or PA3456 or PA5309 or PA4548 or PA1028 or PA1565 or PA3424 or dauA or hcnC.

Lipopolysaccharide Biosynthesis / Recycling
- D-Glycero-D-manno-heptose 1,7-bisphosphate + H2O → D-Glycero-D-manno-heptose 1-phosphate + Phosphate in the cytosol. D-glycero-D-manno-heptose 1,7-bisphosphate phosphatase, encoded by PA0006.
- 3-Deoxy-D-manno-octulosonate 8-phosphate + H2O → 3-Deoxy-D-manno-2-octulosonate + Phosphate in the cytosol. 3-deoxy-manno-octulosonate-8-phosphatase (EC 3.1.3.45), encoded by PA4458.

Purine and Pyrimidine Biosynthesis
- Xanthosine 5'-phosphate + ATP + L-Glutamine + H2O → GMP + AMP + L-Glutamate + 2 H+ + Diphosphate in the cytosol. GMP synthase (glutamine-hydrolysing) (EC 6.3.5.2), encoded by PA1742 or guaA.

tRNA charging
- tRNA(His) + ATP + L-Histidine → L-Histidyl-tRNA(His) + AMP + Diphosphate in the cytosol. Histidyl-tRNA synthetase (EC 6.1.1.21), encoded by PA4939 or hisS.

Anaplerotic Reactions
- Isocitrate → Succinate + Glyoxylate in the cytosol. Isocitrate lyase (EC 4.1.3.1), encoded by aceA.

Transport, Vacuolar
- H+ [extracellular space] + L-Lysine [extracellular space] ⇌ H+ [cytosol] + L-Lysine [cytosol]. L-lysine transport in/out via proton symport, encoded by PA1194.

Membrane Lipid Metabolism
- Malonyl-[acyl-carrier protein] + H+ → Acetyl-ACP + CO2 in the cytosol. Malonyl-ACP decarboxylase (EC 2.3.1, 4.1.1.87), encoded by fabF2 or fabF1.

ORN transport
- L-Ornithine [extracellular space] + ATP [cytosol] + H2O [cytosol] → L-Ornithine [cytosol] + ADP [cytosol] + H+ [cytosol] + Phosphate [cytosol]. ornithine transport via ABC system (EC 3.6.3.21), encoded by (PA1256 and PA1257 and PA1258 and PA1260) or (aotJ and aotM and aotP and aotQ).

TCA cycle
- ATP + Bicarbonate + Pyruvate → ADP + H+ + Oxaloacetate + Phosphate in the cytosol. pyruvate carboxylase (EC 6.4.1.1), encoded by PA1400.

Porphyrin and chlorophyll metabolism
- Precorrin 6A + H+ + NADPH → Precorrin 6B + NADP+ in the cytosol. precorrin-6A reductase (EC 1.3.1.54), encoded by PA2909.

Peptidoglycan Metabolism
- Undecaprenyl-diphospho-N-acetylmuramoyl-(N-acetylglucosamine)-L-alanyl-D-glutamyl-meso-2,6-diaminopimeloyl-D-alanyl-D-alanine → Peptidoglycan subunit of Escherichia coli + H+ + Undecaprenyl diphosphate in the cytosol. Peptidoglycan subunit synthesis, no gene assigned.

Glycine and Serine Metabolism
- O-Phospho-L-serine + H2O → L-Serine + Phosphate in the cytosol. phosphoserine phosphatase (L-serine) (EC 3.1.3.3), no gene assigned.
- NAD+ + L-Threonine → L-2-Amino-3-oxobutanoate + H+ + NADH in the cytosol. L-threonine dehydrogenase (w/ AOBUTDs) (EC 1.1.1.103), no gene assigned.

Tetrahydrobiopterin
- 2-Amino-4-hydroxy-6-(erythro-1,2,3-trihydroxypropyl)dihydropteridine triphosphate → 6-Pyruvoyl-5,6,7,8-tetrahydropterin + Inorganic triphosphate in the cytosol. 6-pyruvoyltetrahydropterin synthase (EC 4.2.3.12), encoded by PA2666.

Thiamine metabolism
- ATP + Thiamin ⇌ Thiamin monophosphate + ADP + H+ in the cytosol. thiamine kinase, encoded by rbsK.

Starch metabolism
- Pullulan (n=1200 repeat units, alpha-1,4 and alph-1,6 bounds) + 399 H2O → 400 Maltotriose C18H32O16 in the extracellular space. Pullulane hydrolysis by alpha-1,6 pullulanase and ?, no gene assigned.

Triacylglycerol biosynthesis
- 1,2-Diacyl-sn-glycerol(20:5(5Z,8Z,11Z,14Z,17Z)/20:5(5Z,8Z,11Z,14Z,17Z)) + Phosphatidylcholine(22:6(4Z,7Z,10Z,13Z,16Z,19Z)/18:3(6Z,9Z,12Z)) → 1-22:6(4Z,7Z,10Z,13Z,16Z,19Z)-2-lysophosphatidylcholine + Triacylglycerol (20:5(5Z,8Z,11Z,14Z,17Z)/20:5(5Z,8Z,11Z,14Z,17Z)/18:3(6Z,9Z,12Z)) in the cytosol. Phospholipid: diacylglycerol acyltransferase (20:5(5Z,8Z,11Z,14Z,17Z)/20:5(5Z,8Z,11Z,14Z,17Z)/18:3(6Z,9Z,12Z)), no gene assigned.

EICOSANOID METABOLISM
- 3-oxo-10(R)-hydroxy-octadeca-6E,8E,12Z-trienoyl-CoA + H2O → 3-oxo-10(R)-hydroxy-octadeca-6E,8E,12Z-trienoate + CoA + H+ in the cytosol. RE3339, no gene assigned.

Carnitine shuttle
- Stearidonyl coenzyme A + L-Carnitine → Stearidonyl carnitine + CoA in the cytosol. Carnitine O-palmitoyltransferase, no gene assigned.

N-Glycan biosynthesis
- Dolichyl phosphate D mannose C21H38O9P [cytosol] → Dolichyl phosphate D mannose C21H38O9P [endoplasmic reticulum]. Dolichol-phosphate mannose flippase (CHO), no gene assigned.

Transport, Peroxisomal
- H+ [cytosol] + Phosphate [cytosol] → H+ [peroxisome] + Phosphate [peroxisome]. Phosphate peroxisomal transport via proton symport, no gene assigned.

Transport, Mitochondrial
- Octanoyl carnitine [cytosol] + L-Carnitine [mitochondrion] → Octanoyl carnitine [mitochondrion] + L-Carnitine [cytosol]. Mitochondrial Carrier (Mc) Tcdb:2.A.29.8.3, no gene assigned.

Starch and sucrose metabolism
- H2O + Maltose → 2 D-Fructose in the cytosol. Alpha-Amylase, no gene assigned.

Transport, Endoplasmic Reticular
- Mannan C6H10O5 [cytosol] → Mannan C6H10O5 [endoplasmic reticulum]. Mannan endoplasmic reticulum transport via diffusion, no gene assigned.

Fatty acid oxidation
- H2O + Trans-Delta-2-Heptadecanoyl Coenzyme A → CoA + H+ + Trans-Delta-2-Heptadecanoic Acid in the mitochondrion. Hydrolysis of Heptadecenoyl Coa, no gene assigned.
- FAD + NAD+ + Trans-Octadec-2-enoyl-CoA + CoA + H2O → Acetyl-CoA + C16:1 fatty acyl-coa, derived from C18:1 + FADH2 + NADH + H+ in the mitochondrion. Beta oxidation fatty acid, no gene assigned.

Galactoglycerolipid metabolism
- 2 1,2-Diacyl-3-O-galactosyl-sn-glycerol(20:5(5Z,8Z,11Z,14Z,17Z)/16:1(9Z)) → 1,2-Diacyl-sn-glycerol(20:5(5Z,8Z,11Z,14Z,17Z)/16:1(9Z)) + Digalactosyl-diacylglycerol(20:5(5Z,8Z,11Z,14Z,17Z)/16:1(9Z)) in the chloroplast. Galactolipid galactosyltransferase(20:5(5Z,8Z,11Z,14Z,17Z)/16:1(9Z)), no gene assigned.

Fatty acid biosynthesis
- Phosphatidylethanolamine(16:0/18:3(6Z,9Z,12Z)) + H2O → 1-Acyl-sn-glycero-3-phosphoethanolamine (n-C16:0) + Gamma-linolenic acid + H+ in the cytosol. Phospholipase A2 (16:0/18:3(6Z,9Z,12Z)) (phosphatidylethanolamine), no gene assigned.

Transport, Golgi Apparatus
- Sulfatide galactocerebroside [cytosol] → Sulfatide galactocerebroside [Golgi apparatus]. Sgalside hs intracellular transport, no gene assigned.
- Phosphatidylserine [cytosol] → Phosphatidylserine [Golgi apparatus]. Phosphatidylserine scramblase, no gene assigned.

Cell Envelope Biosynthesis, LPS Biosynthesis
- Heptosyl 1 3 ethanolaminephosphate 2 phospho 4 heptosyl 1 5 kdo2 lipidA + ATP → Phospho 6 heptosyl 1 3 ethanolaminephosphate 2 phospho 4 heptosyl 1 5 kdo2 lipidA + ADP + H+ in the cytosol. LPS heptose kinase III  Pputida LPS core synthesis, no gene assigned.

Fatty acid degradation, mitochondria
- 3-hydroxy-(5Z,8Z)-tetradecadienoyl-CoA + NAD+ → 3-oxo-(5Z,8Z)-tetradecadienoyl-CoA + NADH + H+ in the peroxisome. 3-hydroxacyl-CoA dehydrogenase (14:2 3-hydroxy-(5Z,8Z)), no gene assigned.

Phosphoglycerolipid metabolism
- 1-18:2(9Z,12Z)-2-lysophosphatidylcholine + Gamma-linolenoyl-CoA → Phosphatidylcholine(18:2(9Z,12Z)/18:3(6Z,9Z,12Z)) + CoA in the cytosol. 2-lysophosphatidylcholine O-acyl transferase (18:2(9Z,12Z)/18:3(6Z,9Z,12Z)), no gene assigned.

Drug metabolism
- 13-O-desmethyl tacrolimus, 13-DMT or M-I [cytosol] + ATP [cytosol] + H2O [cytosol] → 13-O-desmethyl tacrolimus, 13-DMT or M-I [extracellular space] + ADP [cytosol] + H+ [cytosol] + Phosphate [cytosol]. Efflux of 13-O-desmethyl tacrolimus into intestinal lumen by ABC transporter, no gene assigned.

Stickland Reaction
- D-Proline + Selenoprotein + H+ + NADH → 5-aminopentanoate + Proton motive force + NAD+ in the cytosol. SR1_1, no gene assigned.

Inorganic Ion Transport and Metabolism
- 2 Aerobactin + Reduced FMN → 2 Aerobactin minus Fe3 + FMN C17H19N4O9P + 2 Fe2+ + 2 H+ in the cytosol. Aerobactin reductase, no gene assigned.

Fatty acid biosynthesis, mitochondria
- 3-Oxohexanoyl-[acyl-carrier protein] + NADPH + H+ → (R)-3-Hydroxyhexanoyl-[acyl-carrier protein] + NADP+ in the mitochondrion. 3-oxoacyl-[acyl-carrier-protein] reductase (C6:0 forming)(mitochondrial) (EC 1.1.1.100, 2.3.1.-, 2.3.1.85), no gene assigned.

Glycosylphosphatidylinositol (GPI)-anchor biosynthesis
- (dimannosyl),(phosphoethanolaminyl)-mannosyl-glucosylaminyl-acylphosphatidylinositol (H6) + Dolichyl phosphate D mannose C21H38O9P → Dolichol phosphate C15H27O4P + H+ + (trimannosyl),(phosphoethanolaminyl)-mannosyl-glucosaminyl-acylphosphatidylinositol (M4C) in the endoplasmic reticulum. H6 mannosyltransferase, endoplasmic reticulum, no gene assigned.